# Biotin metabolism - Amycolatopsis mediterranei U32
KEGG pathway amd00780
Organism: Amycolatopsis mediterranei U32 (Prokaryotes > Bacteria > Actinomycetota > Amycolatopsis)
The steps and any description are KEGG's general ones. This genome's genes are matched to them by orthology.
Class: Metabolism > Metabolism of cofactors and vitamins

Biotin biosynthesis, pimeloyl-ACP/CoA => biotin (module M00123, complete in this genome)
1. Pimeloyl-[acyl-carrier protein] => 8-Amino-7-oxononanoate. Pimeloyl-[acyl-carrier protein] + L-Alanine <=> 8-Amino-7-oxononanoate + Acyl-carrier protein + CO2 (R10124, EC 2.3.1.47). Catalysed by 8-amino-7-oxononanoate synthase: bioF (AMED_2057).
2. New starting compound: Pimeloyl-CoA => 8-Amino-7-oxononanoate. Pimeloyl-CoA + L-Alanine <=> 8-Amino-7-oxononanoate + CoA + CO2 (R03210, EC 2.3.1.47). Catalysed by 8-amino-7-oxononanoate synthase: bioF.
3. 8-Amino-7-oxononanoate => 7,8-Diaminononanoate. S-Adenosyl-L-methionine + 8-Amino-7-oxononanoate <=> S-Adenosyl-4-methylthio-2-oxobutanoate + 7,8-Diaminononanoate (R03231, EC 2.6.1.62). Catalysed by adenosylmethionine---8-amino-7-oxononanoate aminotransferase: bioA (AMED_2214).
4. 7,8-Diaminononanoate => Dethiobiotin. ATP + 7,8-Diaminononanoate + CO2 <=> ADP + Orthophosphate + Dethiobiotin (R03182, EC 6.3.3.3). Catalysed by dethiobiotin synthetase: bioD (AMED_2217).
5. Dethiobiotin => Biotin. Dethiobiotin + Sulfur donor + 2 S-Adenosyl-L-methionine + 2 e- + 2 H+ <=> Biotin + 2 L-Methionine + 2 5'-Deoxyadenosine (R01078, EC 2.8.1.6). Catalysed by biotin synthase: bioB (AMED_2218).

Further reactions
Malonyl-[acp] methyl ester => 3-Ketoglutaryl-[acp] methyl ester. Malonyl-[acp] methyl ester + Malonyl-[acyl-carrier protein] <=> 3-Ketoglutaryl-[acp] methyl ester + CO2 + Acyl-carrier protein (R10115, EC 2.3.1.179). Catalysed by 3-oxoacyl-[acyl-carrier-protein] synthase II: fabF (AMED_2099), fabF (AMED_4044), fabF (AMED_4008).
3-Ketoglutaryl-[acp] methyl ester => 3-Hydroxyglutaryl-[acp] methyl ester. 3-Ketoglutaryl-[acp] methyl ester + NADPH + H+ <=> 3-Hydroxyglutaryl-[acp] methyl ester + NADP+ (R10116, EC 1.1.1.100). Catalysed by 3-oxoacyl-[acyl-carrier protein] reductase: fabG (AMED_0211), fabG (AMED_3143), fabG (AMED_4042), fabG (AMED_5703), AMED_5426, AMED_5430, fabG (AMED_3006), fabG (AMED_2359), fabG (AMED_4941), fabG (AMED_3383), fabG (AMED_9233), AMED_7462, fabG (AMED_9329), AMED_3471.
Glutaryl-[acp] methyl ester => 3-Ketopimeloyl-[acp] methyl ester. Glutaryl-[acp] methyl ester + Malonyl-[acyl-carrier protein] <=> 3-Ketopimeloyl-[acp] methyl ester + CO2 + Acyl-carrier protein (R10119, EC 2.3.1.179). Catalysed by 3-oxoacyl-[acyl-carrier-protein] synthase II: fabF.
3-Ketopimeloyl-[acp] methyl ester => 3-Hydroxypimeloyl-[acp] methyl ester. 3-Ketopimeloyl-[acp] methyl ester + NADPH + H+ <=> 3-Hydroxypimeloyl-[acp] methyl ester + NADP+ (R10120, EC 1.1.1.100). Catalysed by 3-oxoacyl-[acyl-carrier protein] reductase: fabG, AMED_5426, AMED_5430, AMED_7462, AMED_3471.
8-Amino-7-(carboxyamino)nonanoate => Dethiobiotin. 8-Amino-7-(carboxyamino)nonanoate + ATP <=> Dethiobiotin + ADP + Orthophosphate (R12934, EC 6.3.3.3). Catalysed by dethiobiotin synthetase: bioD.
Biotin => Biotinyl-5'-AMP. ATP + Biotin <=> Diphosphate + Biotinyl-5'-AMP (R01074, EC 6.3.4.15). Catalysed by BirA family transcriptional regulator, biotin operon repressor / biotin---[acetyl-CoA-carboxylase] ligase: birA (AMED_0973).
Biotinyl-5'-AMP => Holo-[carboxylase]. Biotinyl-5'-AMP + Apo-[carboxylase] <=> AMP + Holo-[carboxylase] (R05145, EC 6.3.4.15). Catalysed by BirA family transcriptional regulator, biotin operon repressor / biotin---[acetyl-CoA-carboxylase] ligase: birA.

Modules complete in this genome
Biotin biosynthesis, pimeloyl-ACP/CoA => biotin (M00123)
